filtered-Reactions.tbl (DriesClose/Validation-PaRMMoSaHN): UDP-N-acetyl-D-galactosamine biosynthesis III
Organism: an organism or community that the file does not name
6 reactions and 2 genes.

1. D-glucose-6-phosphate aldose-ketose-isomerase, EC 5.3.1.9
   D-glucose-6-phosphate <-> D-fructose-6-phosphate  (cytosol)
   Genes: KDHFCO_12730
   KEGG R00771; MetaNetX MNXR106678

2. L-glutamine:D-fructose-6-phosphate isomerase (deaminating), EC 2.6.1.16, 5.3.1.19
   L-Glutamine + D-fructose-6-phosphate <-> L-Glutamate + D-Glucosamine phosphate  (cytosol)
   Genes: KDHFCO_07875
   KEGG R00768; MetaNetX MNXR106675

3. L-glutamine:D-fructose-6-phosphate isomerase (deaminating), EC 2.6.1.16, 5.3.1.19
   L-Glutamine + 6-O-phosphonato-beta-D-fructofuranose <-> L-Glutamate + D-Glucosamine phosphate  (cytosol)
   Genes: KDHFCO_07875

4. beta-D-Glucose 6-phosphate ketol-isomerase, EC 5.3.1.9
   beta-D-Glucose 6-phosphate <-> D-fructose-6-phosphate  (cytosol)
   Genes: KDHFCO_12730

5. alpha-D-Glucose 6-phosphate ketol-isomerase, EC 5.3.1.9
   D-glucose-6-phosphate <-> beta-D-Glucose 6-phosphate  (cytosol)
   Genes: KDHFCO_12730

6. alpha-D-Glucose 6-phosphate ketol-isomerase, EC 5.3.1.9
   6-O-phosphonato-alpha-D-glucopyranose <-> 6-O-phosphonato-beta-D-fructofuranose  (cytosol)
   Genes: KDHFCO_12730

Genes: KDHFCO_07875, KDHFCO_12730